D-Glutamine and D-glutamate metabolism in Evansella cellulosilytica DSM 2522
Subsystem of KBase model GCF_000177235.2, a genome-scale metabolic model of Evansella cellulosilytica DSM 2522. It holds 3 reactions and 3 genes.
The model file names no subsystems; reactions are grouped by the subsystem or pathway that their identifiers have in BiGG, VMH, KEGG or MetaCyc, so a group may be only a fragment of its pathway.

1. UDP-N-acetylmuramate:L-alanine ligase (ADP-forming) (rxn02286_c0), EC 6.3.2.8
   ATP + L-Alanine + UDP-MurNAc -> ADP + Phosphate + H+ + UDP-N-acetylmuramoyl-L-alanine  (cytosol)
   Genes: BCELL_RS16190
   KEGG R03193

2. UDP-N-acetylmuramoyl-L-alanine:D-glutamate ligase(ADP-forming) (rxn02008_c0), EC 6.3.2.9
   ATP + D-Glutamate + UDP-N-acetylmuramoyl-L-alanine -> ADP + Phosphate + H+ + UDP-N-acetylmuramoyl-L-alanyl-D-glutamate  (cytosol)
   Genes: BCELL_RS12855
   KEGG R02783

3. glutamate racemase (rxn00193_c0), EC 5.1.1.3
   L-Glutamate <-> D-Glutamate  (cytosol)
   Genes: BCELL_RS15540
   KEGG R00260

Genes: BCELL_RS16190, BCELL_RS12855, BCELL_RS15540